A KEGG organism pathway
Organism: Rhizobium sp. N731 (Prokaryotes > Bacteria > Alphaproteobacteria > Rhizobium)
Projected from a reference pathway through KEGG orthologs, so not all of it need apply to this organism.

## Reactions
1D-myo-Inositol 3-phosphate => myo-Inositol. 1D-myo-Inositol 3-phosphate + H2O <=> myo-Inositol + Orthophosphate (R01187, EC 3.1.3.25). Catalysed by myo-inositol-1(or 4)-monophosphatase: AMK02_CH00881, AMK02_CH02185, suhB-1 (AMK02_CH03627), suhB-2 (AMK02_PA00106), AMK02_PA00115.
Inositol 1-phosphate => myo-Inositol. Inositol 1-phosphate + H2O <=> myo-Inositol + Orthophosphate (R01185, EC 3.1.3.25). Catalysed by myo-inositol-1(or 4)-monophosphatase: AMK02_CH00881, AMK02_CH02185, suhB-1, suhB-2, AMK02_PA00115.
myo-Inositol <=> 2,4,6/3,5-Pentahydroxycyclohexanone. myo-Inositol + NAD+ <=> 2,4,6/3,5-Pentahydroxycyclohexanone + NADH + H+ (R01183, EC 1.1.1.18). Catalysed by myo-inositol 2-dehydrogenase / D-chiro-inositol 1-dehydrogenase: idhA (AMK02_CH03261), iolG (AMK02_PB00254).
2,4,6/3,5-Pentahydroxycyclohexanone <=> 3D-3,5/4-Trihydroxycyclohexane-1,2-dione. 2,4,6/3,5-Pentahydroxycyclohexanone <=> 3D-3,5/4-Trihydroxycyclohexane-1,2-dione + H2O (R02782, EC 4.2.1.44). Catalysed by inosose dehydratase: iolE (AMK02_CH01387).
3D-3,5/4-Trihydroxycyclohexane-1,2-dione => 5-Deoxy-D-glucuronate. 3D-3,5/4-Trihydroxycyclohexane-1,2-dione + H2O <=> 5-Deoxy-D-glucuronate (R08603, EC 3.7.1.22). Catalysed by 3D-(3,5/4)-trihydroxycyclohexane-1,2-dione acylhydrolase (decyclizing): iolD (AMK02_CH01388).
5-Deoxy-D-glucuronate <=> 2-Deoxy-5-keto-D-gluconic acid (R08503, EC 5.3.1.30). Catalysed by 5-deoxy-glucuronate isomerase: iolB (AMK02_CH01386), AMK02_PB00063.
2-Deoxy-5-keto-D-gluconic acid => 2-Deoxy-5-keto-D-gluconic acid 6-phosphate. 2-Deoxy-5-keto-D-gluconic acid + ATP <=> 2-Deoxy-5-keto-D-gluconic acid 6-phosphate + ADP (R05661, EC 2.7.1.92). Catalysed by 5-dehydro-2-deoxygluconokinase: AMK02_CH01389.
3-Oxopropanoate => Acetyl-CoA. 3-Oxopropanoate + CoA + NAD+ <=> Acetyl-CoA + CO2 + NADH + H+ (R00705, EC 1.2.1.18, 1.2.1.27). Catalysed by malonate-semialdehyde dehydrogenase (acetylating) / methylmalonate-semialdehyde dehydrogenase: iolA (AMK02_CH00773).
3-Oxopropanoate => Acetyl-CoA. 3-Oxopropanoate + CoA + NADP+ <=> Acetyl-CoA + CO2 + NADPH + H+ (R00706, EC 1.2.1.18). Catalysed by malonate-semialdehyde dehydrogenase (acetylating) / methylmalonate-semialdehyde dehydrogenase: iolA.
Glycerone phosphate => D-Glyceraldehyde 3-phosphate. D-Glyceraldehyde 3-phosphate <=> Glycerone phosphate (R01015, EC 5.3.1.1). Catalysed by triosephosphate isomerase (TIM): tpiA-1 (AMK02_CH02255).
myo-Inositol 4-phosphate => myo-Inositol. myo-Inositol 4-phosphate + H2O <=> myo-Inositol + Orthophosphate (R01186, EC 3.1.3.25). Catalysed by myo-inositol-1(or 4)-monophosphatase: AMK02_CH00881, AMK02_CH02185, suhB-1, suhB-2, AMK02_PA00115.
D-Glucose 6-phosphate <=> 1D-myo-Inositol 3-phosphate (R07324, EC 5.5.1.4). Catalysed by myo-inositol-1-phosphate synthase: AMK02_CH02830.
1D-chiro-Inositol <=> 1-Keto-D-chiro-inositol. 1D-chiro-Inositol + NAD+ <=> 1-Keto-D-chiro-inositol + NADH + H+ (R09951, EC 1.1.1.369). Catalysed by myo-inositol 2-dehydrogenase / D-chiro-inositol 1-dehydrogenase: idhA, iolG.
1-Keto-D-chiro-inositol <=> 2,4,6/3,5-Pentahydroxycyclohexanone (R09952, EC 5.3.99.11). Catalysed by 2-keto-myo-inositol isomerase: AMK02_PE00464.

Name of this pathway: Inositol phosphate metabolism - Rhizobium sp. N731
KEGG pathway rhx00562
Class: Metabolism > Carbohydrate metabolism
